# De Novo Triacylglycerol Biosynthesis TG(22:0/22:5(7Z,10Z,13Z,16Z,19Z)/22:6(4Z,7Z,10Z,13Z,16Z,19Z)) (SMP0068275, PW069285)

Organism: Mus musculus
Category: Metabolic

## Summary
A triglyceride (TG, triacylglycerol, TAG, or triacylglyceride) is an ester derived from glycerol and three fatty acids. Triglycerides are the main constituents of body fat in humans and other animals, as well as vegetable fat. They are also present in the blood to enable the bidirectional transference of adipose fat and blood glucose from the liver, and are a major component of human skin oils (Wikipedia). De novo biosynthesis of triglycerides is also known as the phosphatidic acid pathway, and it is mainly associated with the liver and adipose tissue. All membrane-localized enzymes are coloured dark green in the image. First, dihydroxyacetone phosphate (or glycerone phosphate) from glycolysis is used by the cytosolic enzyme glycerol-3-phosphate dehydrogenase [NAD(+)] to synthesize sn-glycerol 3-phosphate. Second, the mitochondrial outer membrane enzyme glycerol-3-phosphate acyltransferase esterifies an acyl-group to the sn-1 position of sn-glycerol 3-phosphate to form 1-acyl-sn-glycerol 3-phosphate (lysophosphatidic acid or LPA). The next three steps are localized to the endoplasmic reticulum membrane. The enzyme 1-acyl-sn-glycerol-3-phosphate acyltransferase converts LPA into phosphatidic acid (1,2-diacyl-sn-glycerol 3-phosphate) by esterifying an acyl-group to the sn-2 position of the glycerol backbone. Next, magnesium-dependent phosphatidate phosphatase catalyzes the conversion of phosphatidic acid into diacylglycerol. Last, the enzyme diacylglycerol O-acyltransferase synthesizes triacylglycerol from diacylglycerol and a fatty acyl-CoA.

## Proteins
Diacylglycerol O-acyltransferase 1 (Dgat1, Q9Z2A7); Glycerol-3-phosphate acyltransferase 1, mitochondrial (Gpam, Q61586); Phosphatidate phosphatase LPIN1 (Lpin1, Q91ZP3); 1-acyl-sn-glycerol-3-phosphate acyltransferase beta (Agpat2, Q8K3K7); Glycerol-3-phosphate dehydrogenase [NAD(+)], cytoplasmic (Gpd1, P13707)

## Metabolites
Clupanodonoyl-CoA; Coenzyme A; DG(22:0/22:5(7Z,10Z,13Z,16Z,19Z)/0:0); Dihydroxyacetone phosphate; Docosahexaenoyl-CoA; Docosanoyl-CoA; Glycerol 3-phosphate; Hydrogen Ion; LPA(22:0/0:0); NAD; NADH; PA(22:0/22:5(7Z,10Z,13Z,16Z,19Z)); Phosphate; TG(22:0/22:5(7Z,10Z,13Z,16Z,19Z)/22:6(4Z,7Z,10Z,13Z,16Z,19Z)); Water

## Reactions and transport
1. NADH + Dihydroxyacetone phosphate + Hydrogen Ion => NAD + Glycerol 3-phosphate; catalyst: Glycerol-3-phosphate dehydrogenase [NAD(+)], cytoplasmic (Gpd1)
2. Docosanoyl-CoA + Glycerol 3-phosphate => Coenzyme A + LPA(22:0/0:0); catalyst: Glycerol-3-phosphate acyltransferase 1, mitochondrial (Gpam)
3. Transport: LPA(22:0/0:0) [Mitochondrial Outer Membrane] => LPA(22:0/0:0) [Endoplasmic Reticulum Membrane]
4. Clupanodonoyl-CoA + LPA(22:0/0:0) => Coenzyme A + PA(22:0/22:5(7Z,10Z,13Z,16Z,19Z)); catalyst: 1-acyl-sn-glycerol-3-phosphate acyltransferase beta (Agpat2)
5. Water + PA(22:0/22:5(7Z,10Z,13Z,16Z,19Z)) => DG(22:0/22:5(7Z,10Z,13Z,16Z,19Z)/0:0) + Phosphate; catalyst: Phosphatidate phosphatase LPIN1 (Lpin1)
6. Docosahexaenoyl-CoA + DG(22:0/22:5(7Z,10Z,13Z,16Z,19Z)/0:0) => Coenzyme A + TG(22:0/22:5(7Z,10Z,13Z,16Z,19Z)/22:6(4Z,7Z,10Z,13Z,16Z,19Z)); catalyst: Diacylglycerol O-acyltransferase 1 (Dgat1)

## Linked pathways
Glycolysis via Dihydroxyacetone phosphate